The Consensus Genome-Scale Metabolic Model of Yeast (hongzhonglu/digital_cell_course): Porphyrin and chlorophyll metabolism
Organism: Saccharomyces cerevisiae S288C
14 reactions and 22 genes.

1. 5-aminolevulinate synthase (r_0081), EC 2.3.1.37
   H+ + L-glycine + succinyl-CoA => 5-aminolevulinate + carbon dioxide + coenzyme A  (mitochondrion)
   Genes: HEM1 [YDR232W]
   KEGG R00830; MetaNetX MNXR95695

2. porphobilinogen synthase (r_0935), EC 4.2.1.24
   2 5-aminolevulinate => H+ + 2 H2O + porphobilinogen  (cytoplasm)
   Genes: HEM2 [YGL040C]
   KEGG R00036; MetaNetX MNXR103095

3. hydroxymethylbilane synthase (r_0557), EC 2.5.1.61
   H2O + 4 porphobilinogen => 4 ammonium + preuroporphyrinogen  (cytoplasm)
   Genes: HEM3 [YDL205C]
   KEGG R00084; MetaNetX MNXR100658

4. uroporphyrinogen-III synthase (r_1083), EC 4.2.1.75
   preuroporphyrinogen => H2O + uroporphyrinogen III  (cytoplasm)
   Genes: HEM4 [YOR278W]
   KEGG R03165; MetaNetX MNXR105139

5. uroporphyrinogen decarboxylase (uroporphyrinogen III) (r_1081), EC 4.1.1.37
   4 H+ + uroporphyrinogen III => 4 carbon dioxide + coproporphyrinogen III  (cytoplasm)
   Genes: HEM12 [YDR047W]
   KEGG R03197; MetaNetX MNXR105140

6. coproporphyrinogen oxidase (O2 required) (r_0304), EC 1.3.3.3
   coproporphyrinogen III + 2 H+ + oxygen => 2 carbon dioxide + 2 H2O + protoporphyrinogen  (cytoplasm)
   Genes: HEM13 [YDR044W]
   KEGG R03220; MetaNetX MNXR96880

7. protoporphyrinogen oxidase (r_0942), EC 1.3.3.4
   3 oxygen + 2 protoporphyrinogen => 6 H2O + 2 protoporphyrin  (mitochondrion)
   Genes: HEM14 [YER014W]
   KEGG R03222; MetaNetX MNXR103132

8. ferrochelatase (r_0436), EC 4.99.1.1
   iron(2+) + protoporphyrin => ferroheme b + 2 H+  (mitochondrion)
   Genes: HEM15 [YOR176W]
   KEGG R00310; MetaNetX MNXR99471

9. Heme O synthase (r_0531), EC 2.5.1.-
   farnesyl diphosphate + ferroheme b + H2O => diphosphate + heme o  (mitochondrion)
   Genes: COX10 [YPL172C]
   Evidence: PMID 11788607
   KEGG R07411; MetaNetX MNXR100596

10. heme O monooxygenase (r_0530), EC 1.18.1.6
   heme o + NADH + oxygen => H2O + heme a + NAD  (mitochondrion)
   Genes: COX15 [YER141W] or (ARH1 [YDR376W] and YAH1 [YPL252C])
   Evidence: PMID 11788607
   MetaNetX MNXR100595

11. Cytochrome c apocytochrome-c-lyase (r_4152), EC 4.4.1.17, 4.4.1.-
   Cytochrome c <=> ferroheme b + Apocytochrome c  (mitochondrion)
   Genes: CYC3 [YAL039C] or CYT2 [YKL087C]
   KEGG R02480; MetaNetX MNXR138510
   Note: added after new annotation (PR #142) | MetaNetX ID curated (PR #220)

12. sirohydrochlorin dehydrogenase (r_0998), EC 1.3.1.76, 4.99.1.4
   NAD + precorrin-2 => 2 H+ + NADH + sirohydrochlorin  (cytoplasm)
   Genes: MET8 [YBR213W]
   Evidence: PMID 11980703
   KEGG R03947; MetaNetX MNXR104373
   Note: model.S(601,765) curated (PR #222)

13. sirohydrochlorin ferrochetalase (r_0999), EC 1.3.1.76, 4.99.1.4
   iron(2+) + sirohydrochlorin => 2 H+ + siroheme  (cytoplasm)
   Genes: MET8 [YBR213W]
   Evidence: PMID 11980703
   KEGG R02864; MetaNetX MNXR104375
   Note: model.S(601,766) curated (PR #222)

14. Fe(II):NADP+ oxidoreductase (r_4275), EC 1.16.1.7
   NADPH [cytoplasm] + 2 iron(3+) [extracellular] <=> H+ [cytoplasm] + 2 iron(2+) [cytoplasm] + NADP(+) [cytoplasm]
   Genes: FRE8 [YLR047C] or FRE2 [YKL220C] or FRE1 [YLR214W] or FRE4 [YNR060W] or FRE7 [YOL152W] or FRE3 [YOR381W] or FRE5 [YOR384W]
   KEGG R09541; MetaNetX MNXR112960
   Note: added after new annotation (PR #142)